# Phosphatidylethanolamine Biosynthesis PE(22:0/20:3(8Z,11Z,14Z)) (PW152410)

Organism: Bos taurus
Category: Metabolic
Propagated by homology from PW016523

## Reactions among these elements
1. Ethanolamine + Adenosine triphosphate => O-Phosphoethanolamine + Adenosine diphosphate + Hydrogen Ion; catalysed by Choline/ethanolamine kinase
2. Cytidine triphosphate + O-Phosphoethanolamine => Pyrophosphate + CDP-ethanolamine; catalysed by Ethanolamine-phosphate cytidylyltransferase (PCYT2)
3. CDP-ethanolamine + DG(22:0/20:3(8Z,11Z,14Z)/0:0) => Cytidine monophosphate + PE(22:0/20:3(8Z,11Z,14Z)); catalysed by Choline/ethanolaminephosphotransferase
4. PC(22:0/20:3(8Z,11Z,14Z)) + L-Serine => Choline + PS(22:0/20:3(8Z,11Z,14Z)); catalysed by Phosphatidylserine synthase
5. PS(22:0/20:3(8Z,11Z,14Z)) => PE(22:0/20:3(8Z,11Z,14Z)) + Carbon dioxide; catalysed by Phosphatidylserine decarboxylase

## Proteins
Ethanolamine-phosphate cytidylyltransferase (PCYT2, Q5EA75)

## Metabolites
Adenosine diphosphate; Adenosine triphosphate; Carbon dioxide; CDP-ethanolamine; Choline; Cytidine monophosphate; Cytidine triphosphate; DG(22:0/20:3(8Z,11Z,14Z)/0:0); Ethanolamine; Hydrogen Ion; L-Serine; O-Phosphoethanolamine; PC(22:0/20:3(8Z,11Z,14Z)); PE(22:0/20:3(8Z,11Z,14Z)); Phosphatidylcholine; PS(22:0/20:3(8Z,11Z,14Z)); Pyrophosphate

## Description
Phosphatidylethanolamines (PE) are a class of phospholipids that incorporate a phosphoric acid headgroup into a diacylglycerol backbone. They are the second most abundant phospholipid in eukaryotic cell membranes, and contrary to phosphatidylcholine, it is concentrated with phosphatidylserine in the cell membrane's inner leaflet. In Homo sapiens, there exist two phosphatidylethanolamine biosynthesis pathways. In the visualization, all enzymes that are dark green in colour are membrane-localized. The first pathway synthesizes phosphatidylethanolamine from ethanolamine via the Kennedy pathway. First, the cytosol-localized enzyme choline/ethanolamine kinase catalyzes the conversion of choline into phosphocholine. Second, choline-phosphate cytidylyltransferase, localized to the endoplasmic reticulum membrane, catalyzes the conversion of phosphocholine to CDP-choline. Last, choline/ethanolaminephosphotransferase catalyzes phosphatidylcholine biosynthesis from CDP-choline. It requires either magnesium or manganese ions as cofactors. Phosphatidylethanolamine is also synthesized from phosphatidylserine at the mitochondrial inner membrane by phosphatidylserine decarboxylase. Phosphatidylserine, itself, is synthesized using a base-exchange reaction with phosphatidylcholine. This reaction is catalyzed by phosphatidylserine synthase which is located in the endoplasmic reticulum membrane.